One subsystem of AGORA2 Escherichia coli O104 H4 str Ec11 9941, a genome-scale metabolic model of Escherichia coli O104 H4 str Ec11 9941, version 2.01: 15 reactions and 32 genes.

1. ADP:alpha-D-aldose-1-phosphate adenylyltransferase
   ADP + beta-L-Aldose 1-phosphate ⇌ ADP-aldose + phosphate  (cytosol)
   Genes: WP_001090348.1

2. Amide hydrolase
   Amide + H2O ⇌ R total + Ammonium  (cytosol)
   Genes: AK817_RS12075 or WP_001298964.1

3. cyclic 2,3-diphosphoglycerate synthase
   2,3-bisphosphonato-D-glycerate(5-) + ATP + H+ ⇌ ADP + Cyclic 2,3-bisphospho-D-glycerate + phosphate  (cytosol)
   Genes: AK817_RS04940 or WP_001219242.1

4. D-Glyceraldehyde 3-phosphate phosphatase
   L-arginine + Glyceraldehyde 3-phosphate ⇌ H+ + L-N2-(2-Carboxyethyl)arginine + phosphate  (cytosol)
   Genes: AK817_RS07775 or WP_000357259.1

5. Carboxylic Acid Dissociation, EC 4.2.1.1
   CO2 + H2O ⇌ H+ + Bicarbonate  (cytosol)
   Genes: WP_000658652.1 or AK817_RS16915 or AK817_RS15695 or WP_000651599.1

6. Peptidylproline Cis-Trans-Isomerase, EC 5.2.1.8
   Peptidylproline-(Omega=0) ⇌ Peptidylproline-(Omega=180)  (cytosol)
   Genes: WP_000861334.1 or WP_000969376.1

7. Aminoacyl-tRNA Aminoacylhydrolase, EC 3.1.1.29
   N-Substituted-Aminoacyl-tRNA + H2O → N-Substituted-Amino-Acid + tRNA  (cytosol)
   Genes: AK817_RS11330

8. S-Adenosyl-L-Methionine:2- (3-Carboxy-3-Aminopropyl)-L-Histidine Methyltransferase, EC 2.1.1.98
   Peptide-2-[3-Carboxy-3-(Methylammonio)Propyl]-L-Histidine + S-Adenosyl-L-homocysteine + H+ ⇌ Peptide-2-(3-Carboxy-3-Aminopropyl)-L-Histidine + S-Adenosyl-L-methionine  (cytosol)
   Genes: WP_000068701.1

9. alcohol:NAD+ oxidoreductase
   2-Hydroxymethylnaphthalene + NAD+ ⇌ 2-Naphthaldehyde + H+ + NADH  (cytosol)
   Genes: AK817_RS22505 or AK817_RS11625 or AK817_RS16850 or AK817_RS09955 or WP_000737352.1 or AK817_RS13950 or WP_000061766.1 or AK817_RS28750 or AK817_RS23945 or WP_001386983.1

10. alcohol:NAD+ oxidoreductase
   1-Hydroxymethylnaphthalene + NAD+ ⇌ 1-Naphthaldehyde + H+ + NADH  (cytosol)
   Genes: AK817_RS13950 or WP_000737352.1 or AK817_RS28750 or AK817_RS23945 or WP_000061766.1 or WP_001386983.1 or AK817_RS11625 or AK817_RS22505 or AK817_RS16850 or AK817_RS09955

11. NAD+:peptide-diphthamide N-(ADP-D-ribosyl)transferase
   NAD+ + Peptide diphthamide ⇌ H+ + Nicotinamide + Peptide N-(ADP-D-ribosyl)diphthamide  (cytosol)
   Genes: AK817_RS14950 or WP_000477808.1

12. primary_alcohol:NAD+ oxidoreductase
   Primary alcohol + NAD+ ⇌ Aldehyde + H+ + NADH  (cytosol)
   Genes: AK817_RS22505 or AK817_RS11625 or AK817_RS09955 or AK817_RS16850 or WP_000737352.1 or AK817_RS13950 or WP_001386983.1 or AK817_RS28750 or AK817_RS23945 or WP_000061766.1

13. [Acetyl-CoA carboxylase] phosphate phosphohydrolase
   [Acetyl-CoA carboxylase] phosphate + H2O ⇌ [Acetyl-CoA carboxylase] + H+ + phosphate  (cytosol)
   Genes: WP_000482901.1 or WP_000057871.1

14. Peroxidase (Multiple Substrates), EC 1.11.1.21, 1.11.1.6, 1.11.1.7
   Hydrogen peroxide + methanol → formaldehyde + 2 H2O  (cytosol)
   Genes: (AK817_RS12000 or AK817_RS25750) or (AK817_RS12000 or WP_001199172.1)

15. Secondary_alcohol:NAD+ oxidoreductase
   Secondary alcohol + NAD+ ⇌ H+ + Ketone + NADH  (cytosol)
   Genes: WP_000061766.1 or AK817_RS23945 or AK817_RS28750 or WP_001386983.1 or WP_000737352.1 or AK817_RS13950 or AK817_RS16850 or AK817_RS09955 or AK817_RS11625 or AK817_RS22505

Genes: WP_001090348.1, AK817_RS12075, WP_001298964.1, AK817_RS04940, WP_001219242.1, AK817_RS07775, WP_000357259.1, WP_000658652.1, AK817_RS16915, AK817_RS15695, WP_000651599.1, WP_000861334.1, WP_000969376.1, AK817_RS11330, WP_000068701.1, AK817_RS22505, AK817_RS11625, AK817_RS16850, AK817_RS09955, WP_000737352.1, AK817_RS13950, WP_000061766.1, AK817_RS28750, AK817_RS23945, WP_001386983.1, AK817_RS14950, WP_000477808.1, WP_000482901.1, WP_000057871.1, AK817_RS12000, AK817_RS25750, WP_001199172.1

Subsystem: Miscellaneous